Sulfur metabolism in Escherichia coli TW14301
Subsystem of AGORA2 Escherichia coli TW14301, a genome-scale metabolic model of Escherichia coli TW14301, version 2.01. It holds 7 reactions and 9 genes.

1. Sulfate adenyltransferase (SADT2), EC 2.7.7.4
   ATP + GTP + H2O + sulfate => 5-adenylyl sulfate(2-) + GDP + phosphate + Diphosphate  (cytosol)
   Genes: ECTW14301_RS08405 and ECTW14301_RS08400
   MetaNetX MNXR69878

2. Taurine dioxygenase (TAUDO), EC 1.14.11.17
   2-Oxoglutarate + O2 + Taurine => Aminoacetaldehyde + CO2 + H+ + Sulfite + Succinate  (cytosol)
   Genes: ECTW14301_RS22160
   MetaNetX MNXR69939

3. sulfite reductase (NADPH2) (SULRi), EC 1.8.1.2
   5 H+ + 3 NADPH + Sulfite => 3 H2O + Hydrogen sulfide + 3 NADP+  (cytosol)
   Genes: 1005526.3.3429_14.peg or 1005526.3.3430_15.peg

4. Thiosulfate Sulfurtransferase (THSFST), EC 2.8.1.1
   hydrogen cyanide + thiosulfate(2-) <=> H+ + Sulfite + thiocyanate  (cytosol)
   Genes: ECTW14301_RS05225
   MetaNetX MNXR68599

5. FMN-dependent monooxygenase taurine (TFMO2)
   Reduced FMN + O2 + Taurine => Aminoacetaldehyde + FMN + H2O + H+ + Sulfite  (cytosol)
   Genes: ECTW14301_RS19340
   MetaNetX MNXR82821

6. AMP,sulfite:thioredoxin-disulfide oxidoreductase(adenosine-5-phosphosulfate-forming) (PAAMOR), EC 1.8.4.10
   H2O + Phosphoadenosine phosphosulfate + Reduced thioredoxin => AMP + 2 H+ + phosphate + Sulfite + Oxidized thioredoxin  (cytosol)
   Genes: unknown gene and ECTW14301_RS08355
   MetaNetX MNXR81713

7. Thioredoxin reductase (EC 1.8.1.9) (TRDRr)
   H+ + NADPH + Oxidized thioredoxin <=> NADP+ + Reduced thioredoxin  (cytosol)
   Genes: ECTW14301_RS19565
   MetaNetX MNXR84310